One subsystem of 1262924.0 (lanl/friendlyNets), a genome-scale metabolic model of Prevotella sp. CAG:279: 12 reactions and 9 genes.
The model file names no subsystems; reactions are grouped by the subsystem or pathway that their identifiers have in BiGG, VMH, KEGG or MetaCyc, so a group may be only a fragment of its pathway.

- H2O + GTP => Formamidopyrimidine nucleoside triphosphate in the cytosol. GTP 8,9-hydrolase (EC 3.5.4.16), encoded by CDE40837.1.
- Formamidopyrimidine nucleoside triphosphate + H2O <=> 2,5-Diaminopyrimidine nucleoside triphosphate + Formate + H+ in the cytosol. formamidopyrimidine nucleoside triphosphate amidohydrolase (EC 3.5.4.16), encoded by CDE40837.1.
- 2,5-Diaminopyrimidine nucleoside triphosphate <=> 2,5-Diamino-6-(5'-triphosphoryl-3',4'-trihydroxy-2'-oxopentyl)- amino-4-oxopyrimidine in the cytosol. 2,5-Diaminopyrimidine nucleoside triphosphate mutase (EC 3.5.4.16), encoded by CDE40837.1.
- 2,5-Diamino-6-(5'-triphosphoryl-3',4'-trihydroxy-2'-oxopentyl)- amino-4-oxopyrimidine => 7,8-Dihydroneopterin 3'-triphosphate + H2O in the cytosol. 2-Amino-4-hydroxy-6-(erythro-1,2,3-trihydroxypropyl) dihydropteridine triphosphate hydrolase (EC 3.5.4.16), encoded by CDE40837.1 or CDE40416.1.
- 3 H2O + 7,8-Dihydroneopterin 3'-triphosphate => 3 Phosphate + 3 H+ + Dihydroneopterin in the cytosol. 2-Amino-4-hydroxy-6-(erythro-1,2,3-trihydroxypropyl) dihydropteridine triphosphate phosphohydrolase (alkaline optimum) (EC 3.1.3.1), encoded by CDE41830.1 or CDE41060.1.
- Dihydroneopterin <=> Glycolaldehyde + 6-hydroxymethyl dihydropterin in the cytosol. 2-amino-4-hydroxy-6-(D-erythro-1,2,3-trihydroxypropyl)-7,8-dihydropteridine glycolaldehyde-lyase (EC 4.1.2.25), encoded by CDE39668.1.
- ATP + 6-hydroxymethyl dihydropterin => AMP + H+ + 2-Amino-4-hydroxy-6-hydroxymethyl-7-8-dihydropteridinediphosphate in the cytosol. ATP:2-amino-4-hydroxy-6-hydroxymethyl-7,8-dihydropteridine 6'-pyrophosphotransferase (EC 2.7.6.3), encoded by CDE41821.1.
- ABEE + 2-Amino-4-hydroxy-6-hydroxymethyl-7-8-dihydropteridinediphosphate => PPi + H+ + Dihydropteroate in the cytosol. 2-amino-4-hydroxy-6-hydroxymethyl-7,8-dihydropteridine-diphosphate:4-aminobenzoate 2-amino-4-hydroxydihydropteridine-6-methenyltransferase (EC 2.5.1.15), encoded by CDE40075.1 or CDE41821.1.
- ABEE + 6-hydroxymethyl dihydropterin <=> H2O + Dihydropteroate in the cytosol. 2-amino-4-hydroxy-6-hydroxymethyl-7,8-dihydropteridine:4-aminobenzoate 2-amino-4-hydroxydihydropteridine-6-methenyltransferase (EC 2.5.1.15), encoded by CDE40075.1 or CDE41821.1.
- ATP + L-Glutamate + Dihydropteroate => ADP + Phosphate + H+ + Dihydrofolate in the cytosol. 7,8-dihydropteroate:L-glutamate ligase (ADP-forming) (EC 6.3.2.12, 6.3.2.17), encoded by CDE40011.1 and CDE40011.1.
- ATP + L-Glutamate + Tetrahydrofolate => THF-L-glutamate + ADP + Phosphate + H+ in the cytosol. Tetrahydrofolate:L-glutamate gamma-ligase (ADP-forming) (EC 6.3.2.17), encoded by CDE40011.1.
- Base Q + 2 NADP <=> 7-Cyano-7-deazaguanine + 2 NADPH + 3 H+ in the cytosol. 7-aminomethyl-7-carbaguanine:NADP+ oxidoreductase (EC 1.7.1.13), encoded by CDE41645.1.

Genes: CDE40075.1, CDE41821.1, CDE39668.1, CDE40837.1, CDE40416.1, CDE41830.1, CDE41060.1, CDE40011.1, CDE41645.1

Subsystem: Folate biosynthesis